SRR9222338.asm1 (Gibbons-Lab/2021_microbiome_course_data): Leucine Fermentation
Organism: an organism or community that the file does not name
5 reactions and 3 genes.
The model file names no subsystems; reactions are grouped by the subsystem or pathway that their identifiers have in BiGG, VMH, KEGG or MetaCyc, so a group may be only a fragment of its pathway.

reaction | equation | compartment | EC | gene rule | PMID
H2CPD | 4-Methyl-2-oxopentanoate + 2 H+ + NADH → (R)-2-hydroxyisocaproate + NAD+ | cytosol | - | k79_111_99 | -
H2CT | CoA + (R)-2-hydroxyisocaproate → (R)-2-hydroxyisocaproyl-CoA + H2O | cytosol | - | - | -
H2CD | (R)-2-hydroxyisocaproyl-CoA + H+ → H2O + 2-Isocaprenoyl-CoA | cytosol | - | k79_261_2 | -
L2OA | H+ + 2-Isocaprenoyl-CoA + NADH → 2-Isocaproyl-CoA + NAD+ | cytosol | - | k79_3465_99 | -
ICCT | H2O + 2-Isocaproyl-CoA → CoA + H+ + Isocaproate | cytosol | - | - | -

Genes: k79_261_2, k79_111_99, k79_3465_99